Nitrogen metabolism in Arabidopsis thaliana
Subsystem of Model Exported from COBRA Toolbox (emilpaulitz/PCM), a genome-scale metabolic model of Arabidopsis thaliana. It holds 8 reactions and 12 genes.

reaction | equation | compartment | EC | gene rule | PMID
R01395: ATP:carbamate phosphotransferase | Adenosine 5-triphosphate + Carbamate ⇌ Adenosine 5-diphosphate + H+, proton + Carbamoyl phosphate | chloroplast | 6.3.5.5 | HHK36_022883 or HHK36_030540 or lcl_JABCRI010000011.1_prot_KAF8397638.1_561 or lcl_JABCRI010000012.1_prot_KAF8396634.1_682 or lcl_JABCRI010000024.1_prot_KAF8377167.1_261 | -
R00021: L-glutamate:ferredoxin oxidoreductase (transaminating) | alpha-Ketoglutarate, 2-Oxoglutarate + Glutamine + 2 H+, proton + 2 Reduced ferredoxin → 2 Glutamate + 2 Oxidized ferredoxin | chloroplast | 1.4.7.1 | HHK36_019642 or HHK36_027524 or lcl_JABCRI010000021.1_prot_KAF8380054.1_187 | -
R00248: L-glutamate:NADP+ oxidoreductase (deaminating) | H2O, water + NADP+ + Glutamate ⇌ NADPH + Ammonia + alpha-Ketoglutarate, 2-Oxoglutarate + H+, proton | chloroplast | 1.4.1.13, 1.4.1.3, 1.4.1.4 | P28998 | -
R00093: L-glutamate:NAD+ oxidoreductase (transaminating) | NADH + alpha-Ketoglutarate, 2-Oxoglutarate + Glutamine + H+, proton → NAD+ + 2 Glutamate | chloroplast | 1.4.1.14 | lcl_JABCRI010000021.1_prot_KAF8380054.1_187 | -
R00243: L-glutamate:NAD+ oxidoreductase (deaminating) | H2O, water + NAD+ + Glutamate ⇌ NADH + Ammonia + alpha-Ketoglutarate, 2-Oxoglutarate + H+, proton | chloroplast | 1.4.1.14, 1.4.1.2, 1.4.1.3 | GLT1 | -
R00114: L-glutamate:NADP+ oxidoreductase (transaminating) | NADPH + alpha-Ketoglutarate, 2-Oxoglutarate + Glutamine + H+, proton → NADP+ + 2 Glutamate | chloroplast | 1.4.1.13 | lcl_JABCRI010000021.1_prot_KAF8380054.1_187 | -
R10092: carbonate hydro-lyase (carbon-dioxide-forming) | H+, proton + Bicarbonate ⇌ H2O, water + CO2, carbon dioxide | chloroplast | 4.2.1.1 | HHK36_003921 | -
R00149: carbon-dioxide:ammonia ligase (ADP-forming,carbamate-phosphorylating) | H2O, water + 2 Adenosine 5-triphosphate + CO2, carbon dioxide + Ammonia → 2 Adenosine 5-diphosphate + Orthophosphate + 3 H+, proton + Carbamoyl phosphate | chloroplast | 6.3.4.16 | CARB | -

Genes: HHK36_019642, HHK36_027524, lcl_JABCRI010000021.1_prot_KAF8380054.1_187, HHK36_022883, HHK36_030540, lcl_JABCRI010000011.1_prot_KAF8397638.1_561, lcl_JABCRI010000012.1_prot_KAF8396634.1_682, lcl_JABCRI010000024.1_prot_KAF8377167.1_261, HHK36_003921, CARB, P28998, GLT1